Energy Production and Conversion in an organism or community that the file does not name
Subsystem of SRR9205995.asm1 (Gibbons-Lab/2021_microbiome_course_data), a genome-scale metabolic model of an organism or community that the file does not name. It holds 6 reactions and 5 genes.
The model file names no subsystems; reactions are grouped by the subsystem or pathway that their identifiers have in BiGG, VMH, KEGG or MetaCyc, so a group may be only a fragment of its pathway.

1. Acetolactate synthase (ACLS_a), EC 2.2.1.6
   H+ + Pyruvate + Thiamine diphosphate => CO2 + Hydroxy ethyl Thiamin diphosphate  (cytosol)
   Genes: k141_8_96

2. Glyceraldehyde-3-phosphate dehydrogenase (NADP) (GAPDy)
   3-Phospho-D-glyceroyl phosphate + NADPH + H+ => Glyceraldehyde 3-phosphate + NADP+ + Phosphate  (cytosol)
   Genes: k141_30_4

3. Isocitrate:NADP+ oxidoreductase (decarboxylating) (ICITRED)
   Isocitrate + NADP+ <=> H+ + NADPH + Oxalosuccinate  (cytosol)
   Genes: k141_50_99

4. Oxalosuccinate carboxy-lyase (2-oxoglutarate-forming) (OSUCCL)
   H+ + Oxalosuccinate => 2-Oxoglutarate + CO2  (cytosol)
   Genes: k141_50_99

5. Phosphofructokinase (s7p) (PFK_4)
   ATP + Sedoheptulose 7-phosphate => ADP + Sedoheptulose 1,7-bisphosphate + H+  (cytosol)
   Genes: k141_31_33

6. Succinate dehydrogenase dehydrogenase (menaquinone 8 as acceptor) (SUCD2)
   FAD + 2 H+ + Menaquinone 7 + Succinate => FADH2 + Fumarate + Menaquinol 7  (cytosol)
   Genes: k141_37_67